myo-inositol degradation I in Diaphorobacter nitroreducens
Subsystem of Diaphorobacter-nitroreducens (paromita98/RECONSTRUCTION-OF-GENOME-SCALE-METABOLIC-MODEL), a genome-scale metabolic model of Diaphorobacter nitroreducens. It holds 3 reactions and 3 genes.

- NAD + CoA + 3-Oxopropanoate -> CO2 + NADH + Acetyl-CoA in the cytosol. 3-Oxopropanoate:NAD+ oxidoreductase (decarboxylating, CoA-acetylating) (EC 1.2.1.18), encoded by NZ_CP016278_1_1112624_1114087 or NZ_CP016278_1_2094797_2096215 or NZ_CP016278_1_3296461_3295019.
- NADP + CoA + 3-Oxopropanoate -> CO2 + NADPH + Acetyl-CoA in the cytosol. 3-Oxopropanoate:NADP+ oxidoreductase (decarboxylating, CoA-acetylating) (EC 1.2.1.18), encoded by NZ_CP016278_1_1112624_1114087 or NZ_CP016278_1_2094797_2096215 or NZ_CP016278_1_3296461_3295019.
- NADP + CoA + 3-Oxopropanoate <-> H+ + NADPH + Malonyl-CoA in the cytosol. 3-oxopropanoate:NADP+ oxidoreductase (CoA-malonylating) (EC 1.2.1.18), encoded by NZ_CP016278_1_1112624_1114087 or NZ_CP016278_1_2094797_2096215 or NZ_CP016278_1_3296461_3295019.